Path2Models BMID000000142468: Fluorobenzoate degradation
Organism: Escherichia coli P12b
2 reactions and 1 gene.
The model assigns no subsystems; reactions are grouped by the KEGG pathway of their KEGG reaction, so a group may be only a fragment of its pathway. Arrows are two-way because the pipeline did not curate directions.

- H2O + 4-Fluoromuconolactone <=> 2 H(+) + maleylacetate + fluoride in the intracellular. 4-fluoromuconolactone lactonohydrolase (EC 3.1.1.45), encoded by P12B_c3101. KEGG R08121.
- H2O + 5-Fluoromuconolactone <=> 2 H(+) + maleylacetate + fluoride in the intracellular. 5-fluoromuconolactone lactonohydrolase (EC 3.1.1.45), encoded by P12B_c3101. KEGG R08120.